# Cardiolipin Biosynthesis CL(20:5(5Z,8Z,11Z,14Z,17Z)/18:1(9Z)/22:6(4Z,7Z,10Z,13Z,16Z,19Z)/20:2(11Z,14Z)) (SMP0700480)

Organism: Rattus norvegicus
Category: Metabolite Pathway / Metabolic

## Description
Cardiolipin (CL) is an important component of the inner mitochondrial membrane where it constitutes about 20% of the total lipid composition. It is essential for the optimal function of numerous enzymes that are involved in mitochondrial energy metabolism (Wikipedia). Cardiolipin biosynthesis occurs mainly in the mitochondria, but there also exists an alternative synthesis route for CDP-diacylglycerol that takes place in the endoplasmic reticulum. This second route may supplement this pathway. All membrane-localized enzymes are coloured dark green in the image. First, dihydroxyacetone phosphate (or glycerone phosphate) from glycolysis is used by the cytosolic enzyme glycerol-3-phosphate dehydrogenase [NAD(+)] to synthesize sn-glycerol 3-phosphate. Second, the mitochondrial outer membrane enzyme glycerol-3-phosphate acyltransferase esterifies an acyl-group to the sn-1 position of sn-glycerol 3-phosphate to form 1-acyl-sn-glycerol 3-phosphate (lysophosphatidic acid or LPA). Third, the enzyme 1-acyl-sn-glycerol-3-phosphate acyltransferase converts LPA into phosphatidic acid (PA or 1,2-diacyl-sn-glycerol 3-phosphate) by esterifying an acyl-group to the sn-2 position of the glycerol backbone. PA is then transferred to the inner mitochondrial membrane to continue cardiolipin synthesis. Fourth, magnesium-dependent phosphatidate cytidylyltransferase catalyzes the conversion of PA into CDP-diacylglycerol. Fifth, CDP-diacylglycerol--glycerol-3-phosphate 3-phosphatidyltransferase synthesizes phosphatidylglycerophosphate (PGP). Sixth, phosphatidylglycerophosphatase and protein-tyrosine phosphatase dephosphorylates PGP to form phosphatidylglycerol (PG). Last, cardiolipin synthase catalyzes the synthesis of cardiolipin by transferring a phosphatidyl group from a second CDP-diacylglycerol to PG. It requires a divalent metal cation cofactor.

## References
PMID 15057822, PMID 22673903, PMID 15489334, PMID 15632090